EMBL GEMs Bifidobacterium breve DSM 20213 JCM 1192: Alternate Carbon Metabolism
Organism: Bifidobacterium breve DSM 20213 JCM 1192
60 reactions and 40 genes.
The model file names no subsystems; reactions are grouped by the subsystem or pathway that their identifiers have in BiGG, VMH, KEGG or MetaCyc, so a group may be only a fragment of its pathway.

reaction | equation | compartment | EC | gene rule | PMID
12PPDt: S-Propane-1,2-diol facilitated transport | (S)-Propane-1,2-diol [extracellular space] <-> (S)-Propane-1,2-diol [cytosol] | several | - | - | -
LCARS: Lacaldehyde reductase (S-propane-1,2-diol forming) | H+ + L-Lactaldehyde + NADH <-> (S)-Propane-1,2-diol + NAD+ | cytosol | 1.1.1.77 | fucO | -
ACNML: N-Acetylneuraminate lyase | N-Acetylneuraminate -> N-Acetyl-D-mannosamine + Pyruvate | cytosol | 4.1.3.3 | BBBR_RS00735 | -
AMANK: N-acetyl-D-mannosamine kinase | N-Acetyl-D-mannosamine + ATP -> N-Acetyl-D-mannosamine 6-phosphate + ADP + H+ | cytosol | 2.7.1.60 | BBBR_RS04090 | -
AMANAPEr: N-acetylmannosamine 6-phosphate epimerase | N-Acetyl-D-mannosamine 6-phosphate <-> N-Acetyl-D-glucosamine 6-phosphate | cytosol | 5.1.3.9 | BBBR_RS00705 | -
AGDC: N-acetylglucosamine-6-phosphate deacetylase | N-Acetyl-D-glucosamine 6-phosphate + H2O -> Acetate + D-Glucosamine 6-phosphate | cytosol | 3.5.1.25 | BBBR_RS04075 | -
G6PDA: Glucosamine-6-phosphate deaminase | D-Glucosamine 6-phosphate + H2O -> D-Fructose 6-phosphate + Ammonium | cytosol | 3.5.99.6 | nagB or nagB | -
F6PP: D-fructose 6-phosphate phosphatase | D-Fructose 6-phosphate + H2O -> D-Fructose + Phosphate | cytosol | - | BBBR_RS04940 | -
HEX7: Hexokinase (D-fructose:ATP) | ATP + D-Fructose -> ADP + D-Fructose 6-phosphate + H+ | cytosol | 2.7.1.4 | BBBR_RS06350 or BBBR_RS06340 | -
MAN6PI: Mannose-6-phosphate isomerase | D-Mannose 6-phosphate <-> D-Fructose 6-phosphate | cytosol | 5.3.1.8 | - | -
MCITL2: Methylisocitrate lyase | Methylisocitrate <-> Pyruvate + Succinate | cytosol | 4.1.3.30 | - | -
ADNUC: Adenosine hydrolase | Adenosine + H2O -> Adenine + D-Ribose | cytosol | 3.2.2.8 | rihC | -
RBK: Ribokinase | ATP + D-Ribose -> ADP + H+ + Alpha-D-Ribose 5-phosphate | cytosol | 2.7.1.15 | BBBR_RS05930 or BBBR_RS07440 | -
R5PP: Ribose 5-phosphate phosphatase | H2O + Alpha-D-Ribose 5-phosphate -> Phosphate + D-Ribose | cytosol | - | BBBR_RS04940 | -
ALDD2x: Aldehyde dehydrogenase (acetaldehyde, NAD) | Acetaldehyde + H2O + NAD+ -> Acetate + 2 H+ + NADH | cytosol | 1.2.1.5 | BBBR_RS02585 | -
ARABDI: L-fucose isomerase | D Arabinose <-> D-Ribulose | cytosol | 5.3.1.3 | - | -
BGLA1: 6-phospho-beta-glucosidase | H2O + 6pgg c -> D-Glucose 6-phosphate + D-Glucose | cytosol | - | BBBR_RS08450 | -
PGMT: Phosphoglucomutase | D-Glucose 1-phosphate <-> D-Glucose 6-phosphate | cytosol | 5.4.2.5 | pgm or BBBR_RS00580 or glmM | -
TRE6PS: Alpha,alpha-trehalose-phosphate synthase (UDP-forming) | D-Glucose 6-phosphate + UDPglucose -> H+ + Alpha,alpha'-Trehalose 6-phosphate + UDP | cytosol | 2.4.1.15 | - | -
TRE6PH: Trehalose-6-phosphate hydrolase | H2O + Alpha,alpha'-Trehalose 6-phosphate -> D-Glucose 6-phosphate + D-Glucose | cytosol | 3.2.1.93 | BBBR_RS09510 or BBBR_RS01325 | -
CDGUNPD: 3,5-cyclic-nucleotide phosphodiesterase | H2O + Cyclic diguanosine monophosphate -> H+ + 5-Phosphoguanylyl(3->5)guanosine | cytosol | - | BBBR_RS07185 or BBBR_RS00165 | -
CYTDH: Cytidine hydrolase | Cytidine + H2O -> Cytosine + D-Ribose | cytosol | 3.2.2.8 | BBBR_RS01640 or rihC | -
FFSD: Beta-fructofuranosidase | H2O + Sucrose 6-phosphate -> D-Fructose + D-Glucose 6-phosphate | cytosol | 3.2.1.26 | BBBR_RS06995 | -
G3PT: Glycerol-3-phosphatase | Glycerol 3-phosphate + H2O -> Glycerol + Phosphate | cytosol | 3.1.3.21 | BBBR_RS04940 | -
GALS3: A-galactosidase (melibiose) | H2O + Melibiose -> D-Galactose + D-Glucose | cytosol | 3.2.1.22 | BBBR_RS09535 | -
GALKr: Galactokinase | ATP + D-Galactose <-> ADP + Alpha-D-Galactose 1-phosphate + H+ | cytosol | 2.7.1.6 | galK | -
UGLT: UDPglucose--hexose-1-phosphate uridylyltransferase | Alpha-D-Galactose 1-phosphate + UDPglucose <-> D-Glucose 1-phosphate + UDPgalactose | cytosol | 2.7.7.12 | - | -
MLTP1: Maltodextrin phosphorylase (maltopentaose) | Maltopentaose + Phosphate <-> D-Glucose 1-phosphate + Maltotetraose | cytosol | 2.4.1.1 | WP_003829135.1 | -
MLTP2: Maltodextrin phosphorylase (maltohexaose) | Maltohexaose + Phosphate <-> D-Glucose 1-phosphate + Maltopentaose | cytosol | 2.4.1.1 | WP_003829135.1 | -
MLTP3: Maltodextrin phosphorylase (maltoheptaose) | Maltoheptaose + Phosphate <-> D-Glucose 1-phosphate + Maltohexaose | cytosol | 2.4.1.1 | WP_003829135.1 | -
AMALT4: Amylomaltase (maltohexaose) | Maltose + Maltohexaose -> D-Glucose + Maltoheptaose | cytosol | 2.4.1.25 | malQ or malQ | -
MLTG5: Maltodextrin glucosidase (maltoheptaose) | H2O + Maltoheptaose -> D-Glucose + Maltohexaose | cytosol | 3.2.1.20 | BBBR_RS09510 or BBBR_RS04165 | -
MLTG4: Maltodextrin glucosidase (maltohexaose) | H2O + Maltohexaose -> D-Glucose + Maltopentaose | cytosol | 3.2.1.20 | BBBR_RS09510 or BBBR_RS04165 | -
AMALT3: Amylomaltase (maltopentaose) | Maltose + Maltopentaose -> D-Glucose + Maltohexaose | cytosol | 2.4.1.25 | malQ or malQ | -
MLTG3: Maltodextrin glucosidase (maltopentaose) | H2O + Maltopentaose -> D-Glucose + Maltotetraose | cytosol | 3.2.1.74 | BBBR_RS09510 or BBBR_RS04165 | -
AMALT2: Amylomaltase (maltotetraose) | Maltose + Maltotetraose -> D-Glucose + Maltopentaose | cytosol | 2.4.1.25 | malQ or malQ | -
MLTG2: Maltodextrin glucosidase (maltotetraose) | H2O + Maltotetraose -> D-Glucose + Maltotriose | cytosol | - | BBBR_RS09510 or BBBR_RS04165 | -
AMALT1: Amylomaltase (maltotriose) | Maltose + Maltotriose -> D-Glucose + Maltotetraose | cytosol | 2.4.1.25 | malQ or malQ | -
MLTG1: Maltodextrin glucosidase (maltotriose) | H2O + Maltotriose -> D-Glucose + Maltose | cytosol | 3.2.1.20 | BBBR_RS09510 or BBBR_RS04165 | -
MTI: Maltose trehalose isomerase | Trehalose <-> Maltose | cytosol | 5.4.99.16 | BBBR_RS00510 | -
UDPG4E: UDPglucose 4-epimerase | UDPglucose <-> UDPgalactose | cytosol | 5.1.3.2 | galE | -
HPYRRx: Hydroxypyruvate reductase (NADH) | H+ + Hydroxypyruvate + NADH -> (R)-Glycerate + NAD+ | cytosol | 1.1.1.81 | BBBR_RS08440 | -
HXCT: Acetyl-CoA:hexanoate-CoA transferase | Acetyl-CoA + Hexanoate (n-C6:0) -> Acetate + Hexanoyl-CoA (n-C6:0CoA) | cytosol | 2.8.3.8 | - | -
LACZ: B-galactosidase | H2O + Lactose -> D-Galactose + D-Glucose | cytosol | 3.2.1.23 | BBBR_RS02315 or BBBR_RS07885 or BBBR_RS07510 | -
LACZpp: B-galactosidase | H2O + Lactose -> D-Galactose + D-Glucose | periplasm | 3.2.1.23 | BBBR_RS07510 | -
OBTFL: 2-Oxobutanoate formate lyase | 2-Oxobutanoate + CoA -> Formate + Propanoyl-CoA | cytosol | 2.3.1.54 | pflB or (pflB and pflA) | -
MCITS: 2-methylcitrate synthase | H2O + Oxaloacetate + Propanoyl-CoA -> 2-Methylcitrate + CoA + H+ | cytosol | 2.3.3.5 | - | -
MCITD: 2-methylcitrate dehydratase | 2-Methylcitrate -> Cis-2-Methylaconitate + H2O | cytosol | 4.2.1.79 | - | -
MICITDr: 2-methylisocitrate dehydratase | Cis-2-Methylaconitate + H2O <-> Methylisocitrate | cytosol | 4.2.1.99 | acnA | -
POR3b: Pyruvate synthase | 2-Oxobutanoate + CoA + Ferredoxin (oxidized form 4:2) <-> CO2 + H+ + Propanoyl-CoA + Ferredoxin (reduced form 4:2) | cytosol | - | - | -
PTA2: Phosphate acetyltransferase | Phosphate + Propanoyl-CoA -> CoA + Propanoyl phosphate | cytosol | 2.3.1.8 | pta | -
PPAKr: Propionate kinase | ADP + Propanoyl phosphate <-> ATP + Propionate (n-C3:0) | cytosol | 2.7.2.15 | - | -
ACCOAL: Acetate-CoA ligase (ADP-forming) | ATP + CoA + Propionate (n-C3:0) -> ADP + Phosphate + Propanoyl-CoA | cytosol | 6.2.1.13 | - | -
PMANM: Phosphomannomutase | D-Mannose 1-phosphate <-> D-Mannose 6-phosphate | cytosol | 5.4.2.8 | glmM | -
MN6PP: Mannose 6-phosphate phosphatase | H2O + D-Mannose 6-phosphate -> D-Mannose + Phosphate | cytosol | - | BBBR_RS03270 or BBBR_RS04940 | -
HEX4: Hexokinase (D-mannose:ATP) | ATP + D-Mannose -> ADP + H+ + D-Mannose 6-phosphate | cytosol | 2.7.1.7 | BBBR_RS06340 | -
SUCR: Sucrose hydrolyzing enzyme | H2O + Sucrose -> D-Fructose + D-Glucose | cytosol | 3.2.1.48 | BBBR_RS06995 or BBBR_RS09510 | -
URIH: Uridine hydrolase | H2O + Uridine -> D-Ribose + Uracil | cytosol | 3.2.2.3 | BBBR_RS01640 or rihC | -
XYLI1: Xylose isomerase | D-Xylose <-> D-Xylulose | cytosol | 5.3.1.5 | - | -
XYLK: Xylulokinase | ATP + D-Xylulose -> ADP + H+ + D-Xylulose 5-phosphate | cytosol | 2.7.1.17 | xylB | -